# Terpenoid backbone biosynthesis - Thermaerobacter sp. PB12/4term
KEGG pathway thep00900
Organism: Thermaerobacter sp. PB12/4term (Prokaryotes > Bacteria > Clostridia > Thermaerobacter)
Genes are placed on KEGG's reference pathway by orthology. The organism may not use every step.
Class: Metabolism > Metabolism of terpenoids and polyketides

## C5 isoprenoid biosynthesis, non-mevalonate pathway (module M00096, partly present)
1. D-Glyceraldehyde 3-phosphate + Pyruvate <=> 1-Deoxy-D-xylulose 5-phosphate. Pyruvate + D-Glyceraldehyde 3-phosphate <=> 1-Deoxy-D-xylulose 5-phosphate + CO2 (R05636, EC 2.2.1.7). Catalysed by 1-deoxy-D-xylulose-5-phosphate synthase: dxs (DYI95_005810).
2. 1-Deoxy-D-xylulose 5-phosphate => 2-C-Methyl-D-erythritol 4-phosphate. 2-C-Methyl-D-erythritol 4-phosphate + NADP+ <=> 1-Deoxy-D-xylulose 5-phosphate + NADPH + H+ (R05688, EC 1.1.1.267). Catalysed by 1-deoxy-D-xylulose-5-phosphate reductoisomerase: DYI95_005020.
3. 2-C-Methyl-D-erythritol 4-phosphate => 4-(Cytidine 5'-diphospho)-2-C-methyl-D-erythritol. 2-C-Methyl-D-erythritol 4-phosphate + CTP <=> 4-(Cytidine 5'-diphospho)-2-C-methyl-D-erythritol + Diphosphate (R05633, EC 2.7.7.60). Catalysed by 2-C-methyl-D-erythritol 4-phosphate cytidylyltransferase / 2-C-methyl-D-erythritol 2,4-cyclodiphosphate synthase: DYI95_011620.
4. 4-(Cytidine 5'-diphospho)-2-C-methyl-D-erythritol => 2-Phospho-4-(cytidine 5'-diphospho)-2-C-methyl-D-erythritol. 4-(Cytidine 5'-diphospho)-2-C-methyl-D-erythritol + ATP <=> 2-Phospho-4-(cytidine 5'-diphospho)-2-C-methyl-D-erythritol + ADP (R05634, EC 2.7.1.148). Catalysed by 4-diphosphocytidyl-2-C-methyl-D-erythritol kinase: ispE (DYI95_000235).
5. 2-Phospho-4-(cytidine 5'-diphospho)-2-C-methyl-D-erythritol => 2-C-Methyl-D-erythritol 2,4-cyclodiphosphate. 2-Phospho-4-(cytidine 5'-diphospho)-2-C-methyl-D-erythritol <=> 2-C-Methyl-D-erythritol 2,4-cyclodiphosphate + CMP (R05637, EC 4.6.1.12). Catalysed by 2-C-methyl-D-erythritol 4-phosphate cytidylyltransferase / 2-C-methyl-D-erythritol 2,4-cyclodiphosphate synthase: DYI95_011620.
6. 2-C-Methyl-D-erythritol 2,4-cyclodiphosphate => 1-Hydroxy-2-methyl-2-butenyl 4-diphosphate. 2-C-Methyl-D-erythritol 2,4-cyclodiphosphate + 2 Reduced ferredoxin <=> 1-Hydroxy-2-methyl-2-butenyl 4-diphosphate + H2O + 2 Oxidized ferredoxin (R08689, EC 1.17.7.1). Catalysed by (E)-4-hydroxy-3-methylbut-2-enyl-diphosphate synthase: ispG (DYI95_005030). Alternatively: 1-Hydroxy-2-methyl-2-butenyl 4-diphosphate + H2O + Oxidized flavodoxin <=> 2-C-Methyl-D-erythritol 2,4-cyclodiphosphate + Reduced flavodoxin (R10859, EC 1.17.7.3). Catalysed by (E)-4-hydroxy-3-methylbut-2-enyl-diphosphate synthase: ispG.
7. 1-Hydroxy-2-methyl-2-butenyl 4-diphosphate => Isopentenyl diphosphate. 1-Hydroxy-2-methyl-2-butenyl 4-diphosphate + 2 Reduced ferredoxin + 2 H+ <=> Isopentenyl diphosphate + 2 Oxidized ferredoxin + H2O (R05884, EC 1.17.7.4). Catalysed by 4-hydroxy-3-methylbut-2-en-1-yl diphosphate reductase: DYI95_003750.
8. Isopentenyl diphosphate <=> Dimethylallyl diphosphate. Reaction R01123. No gene is listed for this step.

## C10-C20 isoprenoid biosynthesis, bacteria (module M00364, partly present)
1. Dimethylallyl diphosphate + Isopentenyl diphosphate => Geranyl diphosphate. Dimethylallyl diphosphate + Isopentenyl diphosphate <=> Diphosphate + Geranyl diphosphate (R01658, EC 2.5.1.1). Catalysed by geranylgeranyl diphosphate synthase, type II: DYI95_005820.
2. Geranyl diphosphate + Isopentenyl diphosphate => trans,trans-Farnesyl diphosphate. Geranyl diphosphate + Isopentenyl diphosphate <=> Diphosphate + trans,trans-Farnesyl diphosphate (R02003, EC 2.5.1.10). Catalysed by geranylgeranyl diphosphate synthase, type II: DYI95_005820.
3. trans,trans-Farnesyl diphosphate + Isopentenyl diphosphate => Geranylgeranyl diphosphate. trans,trans-Farnesyl diphosphate + Isopentenyl diphosphate <=> Diphosphate + Geranylgeranyl diphosphate (R02061, EC 2.5.1.29). Catalysed by geranylgeranyl diphosphate synthase, type II: DYI95_005820.

## Further reactions
- Acetyl-CoA <=> Acetoacetyl-CoA. 2 Acetyl-CoA <=> CoA + Acetoacetyl-CoA (R00238, EC 2.3.1.9). Catalysed by acetyl-CoA C-acetyltransferase: DYI95_009140, DYI95_001205.
- 1-Hydroxy-2-methyl-2-butenyl 4-diphosphate => Dimethylallyl diphosphate. Dimethylallyl diphosphate + 2 Oxidized ferredoxin + H2O <=> 1-Hydroxy-2-methyl-2-butenyl 4-diphosphate + 2 Reduced ferredoxin + 2 H+ (R08210, EC 1.17.7.4). Catalysed by 4-hydroxy-3-methylbut-2-en-1-yl diphosphate reductase: DYI95_003750.
- trans,trans-Farnesyl diphosphate => di-trans,poly-cis-Undecaprenyl diphosphate. trans,trans-Farnesyl diphosphate + 8 Isopentenyl diphosphate <=> di-trans,poly-cis-Undecaprenyl diphosphate + 8 Diphosphate (R06447, EC 2.5.1.31). Catalysed by undecaprenyl diphosphate synthase: DYI95_010235, DYI95_005010.

## Other genes on the map
- rpsA (DYI95_005535): 30S ribosomal protein S1 [K02945]
